AGORA2 Escherichia coli p0305293 6: Arginine and proline metabolism
Organism: Escherichia coli p0305293 6
35 reactions and 30 genes.

1. 5-deoxyadenosine nuclosidase
   5-Deoxyadenosine + H2O → 5-deoxyribose + Adenine  (cytosol)

2. Trans-aconitate methyltransferase, EC 2.1.1.144
   trans-Aconitate + S-Adenosyl-L-methionine → E-3-carboxy-2-pentenedioate 6-methyl ester + S-Adenosyl-L-homocysteine  (cytosol)
   Genes: ECP03052936_RS15690

3. acetylornithine transaminase, EC 2.6.1.11
   N(2)-acetyl-L-ornithine + 2-Oxoglutarate ⇌ 2-acetamido-5-oxopentanoate + L-glutamate  (cytosol)
   Genes: 1116094.3.4041_7.peg

4. glutamate 5-kinase, EC 2.7.2.11
   ATP + L-glutamate → ADP + L-Glutamate 5-phosphate  (cytosol)
   Genes: 1116094.3.254.peg

5. Glutamate-5-semialdehyde dehydrogenase, reversible, EC 1.2.1.41
   L-Glutamate 5-phosphate + H+ + NADPH ⇌ L-Glutamate 5-semialdehyde + NADP+ + phosphate  (cytosol)
   Genes: 1116094.3.255.peg

6. ornithine transacetylase, EC 2.3.1.35
   N(2)-acetyl-L-ornithine + L-glutamate ⇌ N-acetyl-L-glutamate(2-) + Ornithine  (cytosol)
   Genes: 1116094.3.4040.peg

7. acetylglutamate kinase, EC 2.7.2.8
   N-acetyl-L-glutamate(2-) + ATP → N-acetyl-L-gamma-glutamyl phosphate(3-) + ADP  (cytosol)
   Genes: ECP03052936_RS04290

8. Adenosylmethionine Decarboxylase, EC 4.1.1.50
   S-Adenosyl-L-methionine + H+ → S-Adenosylmethioninamine + CO2  (cytosol)
   Genes: ECP03052936_RS22630

9. allophanate hydrolase, EC 3.5.1.54
   Allophanate + H2O + 3 H+ → 2 CO2 + 2 Ammonium  (cytosol)
   Genes: ECP03052936_RS20045 and ECP03052936_RS20040

10. amidase, EC 3.5.1.4
   4-Guanidinobutanamide + H2O → 4-Guanidinobutanoate + Ammonium  (cytosol)
   Genes: ECP03052936_RS22050

11. amidase, EC 3.5.1.4
   H2O + 2-Phenylacetamide → Ammonium + phenylacetate  (cytosol)
   Genes: ECP03052936_RS22050

12. amidase, EC 3.5.1.4
   Acetamide + H2O → Acetate + Ammonium  (cytosol)
   Genes: ECP03052936_RS22050

13. amidase, EC 3.5.1.4
   Acrylamide + H2O → acrylate + Ammonium  (cytosol)
   Genes: ECP03052936_RS22050

14. arginine decarboxylase, EC 4.1.1.19
   L-arginine + H+ → agmatinium(2+) + CO2  (cytosol)
   Genes: ECP03052936_RS03555 or ECP03052936_RS09215

15. agmatinase, EC 3.5.3.11
   agmatinium(2+) + H2O → Putrescine + Urea  (cytosol)
   Genes: ECP03052936_RS09225

16. Putrescine Transaminase, EC 2.6.1.29
   2-Oxoglutarate + Putrescine → 4-Aminobutanal + L-glutamate  (cytosol)
   Genes: ECP03052936_RS08300

17. Arginine succinyltransferase, EC 2.3.1.109
   L-arginine + Succinyl-CoA → CoA + H+ + N2-Succinyl-L-arginine  (cytosol)
   Genes: ECP03052936_RS14700

18. Succinylarginine dihydrolase, EC 2.6.1.69
   2 H2O + 2 H+ + N2-Succinyl-L-arginine → CO2 + 2 Ammonium + N2-Succinyl-L-ornithine  (cytosol)
   Genes: ECP03052936_RS14710

19. Succinylornithine transaminase, EC 2.6.1.81
   2-Oxoglutarate + N2-Succinyl-L-ornithine → L-glutamate + N2-Succinyl-L-glutamate 5-semialdehyde  (cytosol)
   Genes: ECP03052936_RS14695

20. Succinylglutamic semialdehyde dehydrogenase, EC 1.2.1.71
   H2O + NAD+ + N2-Succinyl-L-glutamate 5-semialdehyde → 2 H+ + NADH + N2-Succinyl-L-glutamate  (cytosol)
   Genes: ECP03052936_RS14705

21. Succinylglutamate desuccinylase, EC 3.5.1.96
   H2O + N2-Succinyl-L-glutamate → L-glutamate + Succinate  (cytosol)
   Genes: ECP03052936_RS14715

22. Carbamate kinase
   ATP + CO2 + Ammonium → ADP + Carbamoyl phosphate + 2 H+  (cytosol)
   Genes: ECP03052936_RS21760 or ECP03052936_RS20850

23. L-Erythro-4-Hydroxyglutamate:2-Oxoglutarate Aminotransferase, EC 2.6.1.1
   2-Oxoglutarate + erythro-4-hydroxy-L-glutamate(1-) → 4-hydroxy-2-oxoglutarate(2-) + L-glutamate  (cytosol)
   Genes: ECP03052936_RS18745

24. 2-dehydro-3-deoxy-phosphogluconate aldolase, EC 4.1.2.14
   4-hydroxy-2-oxoglutarate(2-) ⇌ glyoxylate + Pyruvate  (cytosol)
   Genes: ECP03052936_RS14240 and (ECP03052936_RS09260 or ECP03052936_RS14240)

25. gamma-glutamyl-gamma aminobutyric acid dehydrogenase, EC 1.2.1.-
   gamma-glutamyl-gamma-butyraldehyde + H2O + NADP+ ⇌ gamma-glutamyl-gamma aminobutyric acid + 2 H+ + NADPH  (cytosol)
   Genes: ECP03052936_RS16610

26. Gamma-glutamyl-gamma aminobutyric acid dehydrogenase, NAD, EC 1.2.1.-
   gamma-glutamyl-gamma-butyraldehyde + H2O + NAD+ ⇌ gamma-glutamyl-gamma aminobutyric acid + 2 H+ + NADH  (cytosol)
   Genes: ECP03052936_RS16610

27. methylthioadenosine nucleosidase, EC 3.2.2.16
   5-Methylthioadenosine + H2O → 5-Methylthio-D-ribose + Adenine  (cytosol)
   Genes: ECP03052936_RS22440 and ECP03052936_RS22440

28. L-ProlineNADP+ 5-oxidoreductase, EC 1.5.1.2
   NADP+ + L-proline ⇌ 1-Pyrroline-5-carboxylate + 2 H+ + NADPH  (cytosol)
   Genes: ECP03052936_RS21465

29. L-ProlineNAD+ 5-Oxidoreductase, EC 1.5.1.2, 1.5.99.8
   NAD+ + L-proline → 1-Pyrroline-5-carboxylate + 2 H+ + NADH  (cytosol)
   Genes: ECP03052936_RS21465

30. Proline Dehydrogenase, EC 1.5.-.-, 1.5.99.8
   FAD + L-proline → 1-Pyrroline-5-carboxylate + FADH2 + H+  (cytosol)
   Genes: ECP03052936_RS18205

31. Proline dehydrogenase (trans-4-Hydroxy-L-proline), EC 1.5.99.8
   trans-4-hydroxy-L-proline + FAD ⇌ L-1-Pyrroline-3-hydroxy-5-carboxylate + FADH2 + H+  (cytosol)
   Genes: ECP03052936_RS18205

32. Glutathionylspermidine amidase, EC 3.5.1.78
   Glutathionylspermidine + H2O → Reduced glutathione + Spermidine  (cytosol)
   Genes: ECP03052936_RS08680

33. Glutathionylspermidine synthetase, EC 6.3.1.8
   ATP + Reduced glutathione + Spermidine → ADP + Glutathionylspermidine + H+ + phosphate  (cytosol)
   Genes: ECP03052936_RS08680

34. Spermidine acetyltransferase, EC 2.3.1.57
   Acetyl-CoA + Spermidine → N(1)-acetylspermidinium(2+) + CoA + H+  (cytosol)
   Genes: ECP03052936_RS15290

35. Spermidine acetyltransferase (N8), EC 2.3.1.57, 2.6.1.29
   Acetyl-CoA + Spermidine → CoA + H+ + N(8)-acetylspermidinium(2+)  (cytosol)
   Genes: ECP03052936_RS15290

Genes: ECP03052936_RS04290, ECP03052936_RS15690, 1116094.3.4041_7.peg, ECP03052936_RS22630, ECP03052936_RS09225, ECP03052936_RS20045, ECP03052936_RS20040, ECP03052936_RS22050, ECP03052936_RS03555, ECP03052936_RS09215, ECP03052936_RS14700, ECP03052936_RS21760, ECP03052936_RS20850, ECP03052936_RS14240, ECP03052936_RS09260, ECP03052936_RS18745, 1116094.3.255.peg, ECP03052936_RS16610, 1116094.3.254.peg, ECP03052936_RS08680, ECP03052936_RS22440, 1116094.3.4040.peg, ECP03052936_RS21465, ECP03052936_RS18205, ECP03052936_RS08300, ECP03052936_RS14710, ECP03052936_RS14715, ECP03052936_RS14705, ECP03052936_RS14695, ECP03052936_RS15290